One subsystem of AGORA2 Streptococcus pneumoniae SPNA45, a genome-scale metabolic model of Streptococcus pneumoniae SPNA45, version 2.01: 23 reactions and 17 genes.

reaction | equation | compartment | EC | gene rule | PMID
4-amino-4-deoxychorismate synthase | chorismate + L-glutamine → 4-amino-4-deoxychorismate + L-glutamate | cytosol | 2.6.1.85 | 869309.3.1974_22.peg or 869309.3.769_21.peg | -
4-aminobenzoate synthase | 4-amino-4-deoxychorismate → 4-Aminobenzoate + proton + Pyruvate | cytosol | 4.1.3.38 | 869309.3.1974_22.peg | -
dihydropteroate synthase | 2-Amino-4-hydroxy-6-hydroxymethyl-7,8-dihydropteridine + 4-Aminobenzoate → Dihydropteroate + Water | cytosol | 2.5.1.15 | SPNA45_RS09765 | -
dihydrofolate synthase | ATP + Dihydropteroate + L-glutamate → ADP + 7,8-Dihydrofolate + proton + hydrogenphosphate | cytosol | 6.3.2.12 | 869309.3.1527_11_19.peg or 869309.3.1624_11_19.peg | -
dihydrofolate reductase | 7,8-Dihydrofolate + Nicotinamide adenine dinucleotide phosphate ⇌ Folate + Nicotinamide adenine dinucleotide phosphate - reduced | cytosol | 1.5.1.3 | SPNA45_RS03750 | -
Dihydrofolate Reductase | 7,8-Dihydrofolate + proton + Nicotinamide adenine dinucleotide phosphate - reduced ⇌ Nicotinamide adenine dinucleotide phosphate + 5,6,7,8-Tetrahydrofolate | cytosol | 1.5.1.3 | 869309.3.527_12.peg | -
TetrahydrofolateL-glutamate gamma-ligase (ADP-forming) | ATP + L-glutamate + 5,6,7,8-Tetrahydrofolate → ADP + proton + hydrogenphosphate + Tetrahydrofolyl-[Glu](2) | cytosol | 6.3.2.17 | 869309.3.1527_11_19.peg or 869309.3.1624_11_19.peg | -
Formate-Tetrahydrofolate Ligase | ATP + Formate + 5,6,7,8-Tetrahydrofolate → 10-Formyltetrahydrofolate + ADP + hydrogenphosphate | cytosol | 6.3.2.17 | SPNA45_RS05400 | -
Folylpolyglutamate Synthetase (10Fthf) | 10-Formyltetrahydrofolate + ATP + 4 L-glutamate → 10-formyltetrahydrofolate-[Glu](5) + ADP + 3 Water + proton + hydrogenphosphate | cytosol | 6.3.2.17 | (SPNA45_RS10220 or SPNA45_RS09760) and (SPNA45_RS10220 or SPNA45_RS09760) | -
Methenyltetrahydrofolate Cyclohydrolase | Water + 5,10-Methenyltetrahydrofolate ⇌ 10-Formyltetrahydrofolate + proton | cytosol | 3.5.4.9 | SPNA45_RS05400 or (SPNA45_RS06410 and SPNA45_RS06410) | -
dihydropteroate synthase | 2-Amino-4-hydroxy-6-hydroxymethyl-7,8-dihydropteridine diphosphate + 4-Aminobenzoate → Dihydropteroate + Diphosphate | cytosol | 2.5.1.15 | 869309.3.1623.peg | -
Meso-diaminopimelate D-dehydrogenase | meso-2,6-Diaminoheptanedioate + Water + Nicotinamide adenine dinucleotide phosphate ⇌ proton + L-2-Amino-6-oxopimelate + Nicotinamide adenine dinucleotide phosphate - reduced + Ammonium | cytosol | 1.4.1.16 | 869309.3.974.peg | -
Dihydroneopterin triphosphate pyrophosphatase | 7,8-dihydroneopterin 3-triphosphate(4-) + Water → Dihydroneopterin monophosphate + proton + Diphosphate | cytosol | 3.6.1.- | - | -
Dihydroneopterin monophosphate dephosphorylase | Dihydroneopterin monophosphate + Water → Dihydroneopterin + hydrogenphosphate | cytosol | 3.6.1.- | - | -
dihydroneopterin aldolase | Dihydroneopterin → 2-Amino-4-hydroxy-6-hydroxymethyl-7,8-dihydropteridine + glycolaldehyde | cytosol | 4.1.2.25 | 869309.3.1626_7.peg | -
2-amino-4-hydroxy-6-hydroxymethyldihydropteridine diphosphokinase | 2-Amino-4-hydroxy-6-hydroxymethyl-7,8-dihydropteridine + ATP → 2-Amino-4-hydroxy-6-hydroxymethyl-7,8-dihydropteridine diphosphate + AMP + proton | cytosol | 2.7.6.3 | 869309.3.1626_7.peg | -
5-Formethyltetrahydrofolate Cyclo-Ligase | 5-formyltetrahydrofolate(2-) + ATP → ADP + 5,10-Methenyltetrahydrofolate + hydrogenphosphate | cytosol | 6.3.3.2 | SPNA45_RS00650 | -
Methylenetetrahydrofolate Dehydrogenase (NADP) | 5,10-Methylenetetrahydrofolate + Nicotinamide adenine dinucleotide phosphate ⇌ 5,10-Methenyltetrahydrofolate + Nicotinamide adenine dinucleotide phosphate - reduced | cytosol | 1.5.1.5 | SPNA45_RS06410 and SPNA45_RS06410 | -
methylenetetrahydrofolate reductase NADPH2 | 5-Methyltetrahydrofolate + Nicotinamide adenine dinucleotide phosphate ⇌ 2 proton + 5,10-Methylenetetrahydrofolate + Nicotinamide adenine dinucleotide phosphate - reduced | cytosol | 1.5.1.20 | SPNA45_RS08480 | -
GTP 7, 8-8, 9-Dihydrolase | GTP + Water → Formamidopyrimidine nucleoside triphosphate | cytosol | 3.5.4.16 | SPNA45_RS09755 | -
Formamidopyrimidine Nucleoside Triphosphate 7, 8-8, 9-Dihydrolase | Formamidopyrimidine nucleoside triphosphate + Water → 2,5-Diaminopyrimidine nucleoside triphosphate + Formate + proton | cytosol | 3.5.4.16 | SPNA45_RS09755 | -
GTP 7, 8-8, 9-Dihydrolase | 2,5-Diaminopyrimidine nucleoside triphosphate → 2,5-Diamino-6-(5-triphosphoryl-3,4-trihydroxy-2-oxopentyl)- amino-4-oxopyrimidine | cytosol | 3.5.4.16 | SPNA45_RS09755 | -
2-Amino-4-Hydroxy-6- (Erythro-1, 2, 3-Trihydroxypropyl) Dihydropteridine Triphosphate 7, 8-8, 9-Dihydrolase | 7,8-dihydroneopterin 3-triphosphate(4-) + Water → 2,5-Diamino-6-(5-triphosphoryl-3,4-trihydroxy-2-oxopentyl)- amino-4-oxopyrimidine | cytosol | 3.5.4.16 | SPNA45_RS09755 | -

Subsystem: Folate metabolism